Biosynthesis of Siderophore Group Nonribosomal Peptides (SMP0379019)

Organism: Escherichia coli O157:H7 str. EC4115
Category: Metabolite Pathway / Metabolic
Propagated by homology from SMP0000783

Summary:
2,3-Dihydroxybenzoate is created from chorismate through isochorismate and 2,3-dihydroxy-2,3-dihydrobenzoate. The biosynthesis of 2,3-dihydroxybenzoate starts from chorismate being converted into isochorismate through isochorismate synthase entC. The N-terminal isochorismate lyase domain of EntB adds hydrogen to the pyruvate group of isochorismate to create 2,3-dihydro-2,3-dihydroxybenzoate. this latter compound to 2,3-dihydroxybenzoate is then converted by the catalyzation of EntA dehydrogenase. This compound then interacts with L-serine and ATP through the enterobactin synthase protein complex resulting in the production of enterobactin. Enterobactin is exported into the periplasmic space through the enterobactin exporter entS. Enterobactin is then exported into the environment through the outer membrane protein TolC. In the environment, enterobactin reacts with iron to produce ferric enterobactin. It is then imported into the periplasmic space through a ferric enterobactin outer membrane transport complex. Ferric enterobactin continues it's journey and enters the cytoplasm via a ferric enterobactin ABC transporter. Once inside the cytoplasm, ferric enterobactin spontaneously releases the iron ion from the enterobactin. Alternatively, it can react with water through an enterochelin esterase resulting in the release of 2,3-dihydroxybenzoylserine, Fe3+, and hydrogen ions.

References:
PMID 2536681, PMID 8655506, PMID 9795253, PMID 2521621, PMID 2139796, PMID 2521622, PMID 2974033, PMID 9278503, PMID 16738553, PMID 21166461, PMID 2533240, PMID 2526281, PMID 8905232, PMID 1826089, PMID 3040679, PMID 2525505